NFructModel (HelgeMonsson/MasterThesis): Murein Recycling
Organism: Escherichia coli str. K-12 substr. MG1655
38 reactions and 40 genes.
The model file names no subsystems; reactions are grouped by the subsystem or pathway that their identifiers have in BiGG, VMH, KEGG or MetaCyc, so a group may be only a fragment of its pathway.

- D-Alanyl-D-alanine + H2O -> 2 D-Alanine in the cytosol. D-alanine-D-alanine dipeptidase (EC 3.4.13.22), encoded by ddpX.
- H2O + Two disacharide linked murein units, tripeptide crosslinked tetrapeptide (A2pm->D-ala) (middle of chain) -> Two linked disacharide tetrapeptide and tripeptide murein units (uncrosslinked, middle of chain) in the periplasm. Murein D,D-endopeptidase (murein3px4p) (periplasm), encoded by dacB or mepA or pbpG or mepH or mepM or mepS or ampH.
- Two linked disacharide tetrapeptide and tripeptide murein units (uncrosslinked, middle of chain) -> N-Acetyl-D-glucosamine(anhydrous)N-Acetylmuramyl-tripeptide + N-Acetyl-D-glucosamine(anhydrous)N-Acetylmuramyl-tetrapeptide in the periplasm. Murein lytic transglycosylase (murein4p3p) (periplasm), encoded by mltC or slt or mltA or mltB or emtA or mltF or mltD or mltG.
- N-Acetyl-D-glucosamine(anhydrous)N-Acetylmuramyl-tripeptide + H2O -> L-alanine-D-glutamate-meso-2,6-diaminoheptanedioate + N-Acetyl-D-glucosamine(anhydrous)N-Acetylmuramic acid in the periplasm. N-Acetyl-D-glucosamine(anhydrous)N-Acetylmuramyl-tripeptide amidase (periplasm), encoded by amiB or amiA or amiC or amiD.
- L-alanine-D-glutamate-meso-2,6-diaminoheptanedioate [periplasm] + ATP [cytosol] + H2O [cytosol] -> L-alanine-D-glutamate-meso-2,6-diaminoheptanedioate [cytosol] + ADP [cytosol] + H+ [cytosol] + Phosphate [cytosol]. Tripeptide (LalaDgluMdap) transport via ABC system (periplasm), encoded by (oppC and oppF and oppB and mppA and oppD) or (yejA and yejF and yejB and yejE) or (oppC and oppF and oppD and oppB and oppA).
- L-alanine-D-glutamate-meso-2,6-diaminoheptanedioate + H2O -> Meso-2,6-Diaminoheptanedioate + L-alanine-D-glutamate in the cytosol. L-alanyl-gamma-D-glutamyl-meso-diaminopimelate hydrolase, encoded by mpaA.
- L-alanine-D-glutamate <-> L-alanine-L-glutamate in the cytosol. L-alanyl-gamma-glutamate epimerase (EC 5.1.1.20), encoded by ycjG.
- L-alanine-L-glutamate + H2O -> L-Alanine + L-Glutamate in the cytosol. L-alanyl-gamma-L-glutamate peptidase (EC 3.4.13.18), encoded by pepD.
- L-alanine-D-glutamate-meso-2,6-diaminoheptanedioate + ATP + UDP-N-acetylmuramate -> ADP + H+ + Phosphate + UDP-N-acetylmuramoyl-L-alanyl-D-gamma-glutamyl-meso-2,6-diaminopimelate in the cytosol. UDP-N-acetylmuramate:L-alanyl-gamma-D-glutamyl-meso-diaminopimelate ligase, encoded by mpl.
- N-Acetyl-D-glucosamine(anhydrous)N-Acetylmuramic acid [periplasm] + H+ [periplasm] -> N-Acetyl-D-glucosamine(anhydrous)N-Acetylmuramic acid [cytosol] + H+ [cytosol]. GlcNAc-anhMurNAc transport in via proton symport (periplasm), encoded by ampG.
- N-Acetyl-D-glucosamine(anhydrous)N-Acetylmuramic acid + H2O -> N-Acetyl-D-glucosamine + 1,6-anhydrous-N-Acetylmuramate in the cytosol. N-Acetyl-D-glucosamine(anhydrous)N-Acetylmuramyl beta -1,4-N-acetylglucosaminidase, encoded by nagZ.
- N-Acetyl-D-glucosamine + ATP -> N-Acetyl-D-glucosamine 6-phosphate + ADP + H+ in the cytosol. N-acetylglucosamine kinase (EC 2.7.1.59), encoded by nagK.
- 1,6-anhydrous-N-Acetylmuramate + ATP + H2O -> N-acetylmuramate 6-phosphate + ADP + H+ in the cytosol. 1,6-anhydrous-N-Acetylmuramate kinase, encoded by anmK.
- N-Acetyl-D-glucosamine(anhydrous)N-Acetylmuramyl-tripeptide [periplasm] + H+ [periplasm] -> N-Acetyl-D-glucosamine(anhydrous)N-Acetylmuramyl-tripeptide [cytosol] + H+ [cytosol]. GlcNAc-anhMurNAc tripeptide transport in via proton symport (periplasm), encoded by ampG.
- N-Acetyl-D-glucosamine(anhydrous)N-Acetylmuramyl-tripeptide + H2O -> L-alanine-D-glutamate-meso-2,6-diaminoheptanedioate + N-Acetyl-D-glucosamine(anhydrous)N-Acetylmuramic acid in the cytosol. N-Acetyl-D-glucosamine(anhydrous)N-Acetylmuramyl-tripeptide amidase, encoded by ampD.
- N-Acetyl-D-glucosamine(anhydrous)N-Acetylmuramyl-tripeptide + H2O -> N-Acetyl-D-glucosamine + 1,6-anhydrous-N-Acetylmuramyl-tripeptide in the cytosol. N-Acetyl-D-glucosamine(anhydrous)N-Acetylmuramyl-tripeptide beta -1,4-N-acetylglucosaminidase, encoded by nagZ.
- 1,6-anhydrous-N-Acetylmuramyl-tripeptide + H2O -> L-alanine-D-glutamate-meso-2,6-diaminoheptanedioate + 1,6-anhydrous-N-Acetylmuramate in the cytosol. Anhydrous-N-Acetylmuramyl-tripeptide amidase, encoded by ampD.
- N-Acetyl-D-glucosamine(anhydrous)N-Acetylmuramyl-tetrapeptide + H2O -> L-alanine-D-glutamate-meso-2,6-diaminoheptanedioate-D-alanine + N-Acetyl-D-glucosamine(anhydrous)N-Acetylmuramic acid in the periplasm. N-Acetyl-D-glucosamine(anhydrous)N-Acetylmuramyl-tetrapeptide amidase (periplasm), encoded by amiC or amiB or amiA or amiD.
- L-alanine-D-glutamate-meso-2,6-diaminoheptanedioate-D-alanine + H2O -> L-alanine-D-glutamate-meso-2,6-diaminoheptanedioate + D-Alanine in the periplasm. Tetrapeptide L,D-carboxypeptidase (periplasm), encoded by mepS.
- L-alanine-D-glutamate-meso-2,6-diaminoheptanedioate-D-alanine [periplasm] + ATP [cytosol] + H2O [cytosol] -> L-alanine-D-glutamate-meso-2,6-diaminoheptanedioate-D-alanine [cytosol] + ADP [cytosol] + H+ [cytosol] + Phosphate [cytosol]. Tetrapeptide (LalaDgluMdapDala) transport via ABC system (periplasm), encoded by (oppA and oppF and oppB and oppC and oppD) or (yejA and yejF and yejB and yejE).
- L-alanine-D-glutamate-meso-2,6-diaminoheptanedioate-D-alanine + H2O -> L-alanine-D-glutamate-meso-2,6-diaminoheptanedioate + D-Alanine in the cytosol. Tetrapeptide L,D-carboxypeptidase, encoded by ldcA.
- L-alanine-D-glutamate-meso-2,6-diaminoheptanedioate-D-alanine + ATP + UDP-N-acetylmuramate -> ADP + H+ + Phosphate + UDP-N-acetylmuramoyl-L-alanyl-D-gamma-glutamyl-meso-2,6-diaminopimelate-D-alanine in the cytosol. UDP-N-acetylmuramate:L-alanyl-gamma-D-glutamyl-meso-diaminopimelate-D-alanine ligase, encoded by mpl.
- H2O + UDP-N-acetylmuramoyl-L-alanyl-D-gamma-glutamyl-meso-2,6-diaminopimelate-D-alanine -> D-Alanine + UDP-N-acetylmuramoyl-L-alanyl-D-gamma-glutamyl-meso-2,6-diaminopimelate in the cytosol. UDP-N-acetylmuramoyl-L-alanyl-D-gamma-glutamyl-meso-2,6-diaminopimelate-D-alanine L,D-carboxypeptidase, encoded by ldcA.
- N-Acetyl-D-glucosamine(anhydrous)N-Acetylmuramyl-tetrapeptide + H2O -> D-Alanine + N-Acetyl-D-glucosamine(anhydrous)N-Acetylmuramyl-tripeptide in the periplasm. N-Acetyl-D-glucosamine(anhydrous)N-Acetylmuramyl-tetrapeptide L,D-carboxypeptidase (periplasmic), encoded by mepS.
- N-Acetyl-D-glucosamine(anhydrous)N-Acetylmuramyl-tetrapeptide [periplasm] + H+ [periplasm] -> N-Acetyl-D-glucosamine(anhydrous)N-Acetylmuramyl-tetrapeptide [cytosol] + H+ [cytosol]. GlcNAc-anhMurNAc tetrapeptide transport in via proton symport (periplasm), encoded by ampG.
- N-Acetyl-D-glucosamine(anhydrous)N-Acetylmuramyl-tetrapeptide + H2O -> L-alanine-D-glutamate-meso-2,6-diaminoheptanedioate-D-alanine + N-Acetyl-D-glucosamine(anhydrous)N-Acetylmuramic acid in the cytosol. N-Acetyl-D-glucosamine(anhydrous)N-Acetylmuramyl-tetrapeptide amidase, encoded by ampD.
- N-Acetyl-D-glucosamine(anhydrous)N-Acetylmuramyl-tetrapeptide + H2O -> D-Alanine + N-Acetyl-D-glucosamine(anhydrous)N-Acetylmuramyl-tripeptide in the cytosol. N-Acetyl-D-glucosamine(anhydrous)N-Acetylmuramyl-tetrapeptide L,D-carboxypeptidase, encoded by ldcA.
- N-Acetyl-D-glucosamine(anhydrous)N-Acetylmuramyl-tetrapeptide + H2O -> N-Acetyl-D-glucosamine + 1,6-anhydrous-N-Acetylmuramyl-tetrapeptide in the cytosol. N-Acetyl-D-glucosamine(anhydrous)N-Acetylmuramyl-tetrapeptide beta -1,4-N-acetylglucosaminidase, encoded by nagZ.
- 1,6-anhydrous-N-Acetylmuramyl-tetrapeptide + H2O -> L-alanine-D-glutamate-meso-2,6-diaminoheptanedioate-D-alanine + 1,6-anhydrous-N-Acetylmuramate in the cytosol. Anhydrous-N-Acetylmuramyl-tetrapeptide amidase, encoded by ampD.
- 1,6-anhydrous-N-Acetylmuramyl-tetrapeptide + H2O -> D-Alanine + 1,6-anhydrous-N-Acetylmuramyl-tripeptide in the cytosol. Anhydrous-N-Acetylmuramyl-tetrapeptide L,D-carboxypeptidase, encoded by ldcA.
- H2O + Two disacharide linked murein units, pentapeptide crosslinked tetrapeptide (A2pm->D-ala) (middle of chain) -> Two linked disacharide pentapeptide and tetrapeptide murein units (uncrosslinked, middle of chain) in the periplasm. Murein D,D-endopeptidase (murein5px4p) (periplasm), encoded by dacB or mepA or pbpG or mepS or ampH or mepH or mepM.
- H2O + Three disacharide linked murein units (tetrapeptide crosslinked tetrapeptide (A2pm->D-ala) & tetrapeptide corsslinked tetrapeptide (A2pm->D-ala)) (middle of chain) -> Three disacharide linked murein units (tetrapeptide crosslinked tetrapeptide (A2pm->D-ala), one uncrosslinked tetrapaptide) (middle of chain) in the periplasm. Murein D,D-endopeptidase (murein4px4px4p) (periplasm), encoded by dacB or mepA or pbpG or ampH or mepS or mepH or mepM.
- Three disacharide linked murein units (tetrapeptide crosslinked tetrapeptide (A2pm->D-ala), one uncrosslinked tetrapaptide) (middle of chain) -> N-Acetyl-D-glucosamine(anhydrous)N-Acetylmuramyl-tetrapeptide + Two disacharide linked murein units, tetrapeptide corsslinked tetrapeptide (A2pm->D-ala) (middle of chain) in the periplasm. Murein lytic transglycosylase (murein4px4p4p) (periplasm), encoded by slt or mltA or mltB or emtA or mltC or mltF or mltD or mltG.
- H2O + Two disacharide linked murein units, tetrapeptide corsslinked tetrapeptide (A2pm->D-ala) (middle of chain) -> Two linked disacharide tetrapeptide murein units (uncrosslinked, middle of chain) in the periplasm. Murein D,D-endopeptidase (murein4px4p) (periplasm), encoded by dacB or mepA or pbpG or mepH or mepM or mepS or ampH.
- Two linked disacharide tetrapeptide murein units (uncrosslinked, middle of chain) -> 2 N-Acetyl-D-glucosamine(anhydrous)N-Acetylmuramyl-tetrapeptide in the periplasm. Murein lytic transglycosylase (murein4p4p) (periplasm), encoded by mltC or slt or mltA or mltB or emtA or mltF or mltD or mltG.
- H2O + Two disacharide linked murein units, tripeptide crosslinked tripeptide (A2pm->A2pm) (middle of chain) -> Two linked disacharide tripeptide murein units (uncrosslinked, middle of chain) in the periplasm. Murein L,D-endopeptidase (murein3px3p) (periplasm), encoded by mepA.
- Two linked disacharide tripeptide murein units (uncrosslinked, middle of chain) -> 2 N-Acetyl-D-glucosamine(anhydrous)N-Acetylmuramyl-tripeptide in the periplasm. Murein lytic transglycosylase (murein3p3p) (periplasm), encoded by slt or mltA or mltB or emtA or mltC or mltF or mltD or mltG.
- H2O + Two disacharide linked murein units, pentapeptide corsslinked tripeptide (A2pm->A2pm) (middle of chain) -> Two linked disacharide pentapeptide and tripeptide murein units (uncrosslinked, middle of chain) in the periplasm. Murein L,D-endopeptidase (murein5px3p) (periplasm), encoded by mepA.

Genes: oppC, oppF, oppB, mppA, oppD, yejA, yejF, yejB, yejE, oppA, ldcA, mepS, nagK, ampD, amiB, amiA, amiC, amiD, nagZ, ampG, ddpX, ycjG, anmK, mpaA, pepD, dacB, mepA, pbpG, mepH, mepM, ampH, mltC, slt, mltA, mltB, emtA, mltF, mltD, mltG, mpl